De Novo Triacylglycerol Biosynthesis TG(10:0/i-20:0/i-24:0) (SMP0032322, PW033221)

Organism: Homo sapiens
Category: Metabolic

Summary
A triglyceride (TG, triacylglycerol, TAG, or triacylglyceride) is an ester derived from glycerol and three fatty acids. Triglycerides are the main constituents of body fat in humans and other animals, as well as vegetable fat. They are also present in the blood to enable the bidirectional transference of adipose fat and blood glucose from the liver, and are a major component of human skin oils. (Wikipedia) De novo biosynthesis of triglycerides is also known as the phosphatidic acid pathway, and it is mainly associated with the liver and adipose tissue. All membrane-localized enzymes are coloured dark green in the image. First, dihydroxyacetone phosphate (or glycerone phosphate) from glycolysis is used by the cytosolic enzyme glycerol-3-phosphate dehydrogenase [NAD(+)] to synthesize sn-glycerol 3-phosphate. Second, the mitochondrial outer membrane enzyme glycerol-3-phosphate acyltransferase esterifies an acyl-group to the sn-1 position of sn-glycerol 3-phosphate to form 1-acyl-sn-glycerol 3-phosphate (lysophosphatidic acid or LPA). The next three steps are localized to the endoplasmic reticulum membrane. The enzyme 1-acyl-sn-glycerol-3-phosphate acyltransferase converts LPA into phosphatidic acid (1,2-diacyl-sn-glycerol 3-phosphate) by esterifying an acyl-group to the sn-2 position of the glycerol backbone. Next, magnesium-dependent phosphatidate phosphatase catalyzes the conversion of phosphatidic acid into diacylglycerol. Last, the enzyme diacylglycerol O-acyltransferase synthesizes triacylglycerol from diacylglycerol and a fatty acyl-CoA.

Steps
1. NADH + Dihydroxyacetone phosphate + Hydrogen Ion => NAD + Glycerol 3-phosphate; enzyme: Glycerol-3-phosphate dehydrogenase [NAD(+)], cytoplasmic (GPD1)
2. Decanoyl-CoA + Glycerol 3-phosphate => Coenzyme A + LPA(10:0/0:0); enzyme: Glycerol-3-phosphate acyltransferase 1, mitochondrial (GPAM)
3. LPA(10:0/0:0) + Isoeicosanoyl-CoA => Coenzyme A + PA(10:0/i-20:0); enzyme: 1-acyl-sn-glycerol-3-phosphate acyltransferase alpha (AGPAT1)
4. PA(10:0/i-20:0) + Water => Phosphate + DG(10:0/i-20:0/0:0); enzyme: Phosphatidate phosphatase LPIN1 (LPIN1)
5. Isotetracosanoyl-CoA + DG(10:0/i-20:0/0:0) => Coenzyme A + TG(10:0/i-20:0/i-24:0); enzyme: Diacylglycerol O-acyltransferase 1 (DGAT1)

Linked pathways
Glycolysis via Dihydroxyacetone phosphate

Proteins
Glycerol-3-phosphate acyltransferase 1, mitochondrial (GPAM, Q9HCL2); Glycerol-3-phosphate dehydrogenase [NAD(+)], cytoplasmic (GPD1, P21695); 1-acyl-sn-glycerol-3-phosphate acyltransferase alpha (AGPAT1, Q99943); Diacylglycerol O-acyltransferase 1 (DGAT1, O75907); Phosphatidate phosphatase LPIN1 (LPIN1, Q14693)

Metabolites
Coenzyme A; DG(10:0/i-20:0/0:0); Decanoyl-CoA; Dihydroxyacetone phosphate; Glycerol 3-phosphate; Hydrogen Ion; Isoeicosanoyl-CoA; Isotetracosanoyl-CoA; LPA(10:0/0:0); NAD; NADH; PA(10:0/i-20:0); Phosphate; TG(10:0/i-20:0/i-24:0); Water

References
PMID 18238778, PMID 21873652, PMID 16214399, PMID 8944226, PMID 24549054, PMID 7772607, PMID 14702039, PMID 17974005